Exchange and demand reactions in Francisella tularensis
Subsystem of 263.91 (emmamglass/PATHGENN), a genome-scale metabolic model of Francisella tularensis. It holds 46 reactions.

Boundary reactions, extracellular, both ways: Folate; K+; BIOT; L-Phenylalanine; Thyminose; Oxaloacetate; L-Tyrosine; Adenosine; L-Proline; PAN; Co2+; L-Histidine; Citrulline; L-Leucine; Fe2+; Deoxycytidine; Nicotinamide; Na+; Citrate; Mn2+; Mg; L-Tryptophan; Phosphate; Thiamin; Pyridoxol; Riboflavin; Ca2+; L-Methionine; Cl-; L-Valine; H2O; H+; L-Alanine; L-Arginine; L-Asparagine; L-Aspartate; L-Cysteine; L-Glutamine; L-Glutamate; Glycine; L-Isoleucine; L-Lysine; L-Serine; L-Threonine; D-Glucose.
Boundary reactions, cytosol, leaves the system: Biomass.